Metabolic pathways - Dolichospermum compactum (part 1 of 6)
KEGG pathway dcm01100
Organism: Dolichospermum compactum (Prokaryotes > Bacteria > Cyanobacteriota > Dolichospermum)
The steps and any description are KEGG's general ones. This genome's genes are matched to them by orthology.
Only part of this genome's gene assignments is listed here.
Class: Pathway map

[Fatty acid biosynthesis, elongation (module M00083, complete in this genome)]
1) Acetyl-[acyl-carrier protein] + Malonyl-[acyl-carrier protein] <=> Acetoacetyl-[acp]. Acetyl-[acyl-carrier protein] + Malonyl-[acyl-carrier protein] <=> Acetoacetyl-[acp] + CO2 + Acyl-carrier protein (R04355, EC 2.3.1.179). Catalysed by 3-oxoacyl-[acyl-carrier-protein] synthase II: NIES806_29320, NIES806_42430.
2) Acetoacetyl-[acp] <=> (3R)-3-Hydroxybutanoyl-[acyl-carrier protein]. (3R)-3-Hydroxybutanoyl-[acyl-carrier protein] + NADP+ <=> Acetoacetyl-[acp] + NADPH + H+ (R04533, EC 1.1.1.100). Catalysed by 3-oxoacyl-[acyl-carrier protein] reductase: NIES806_02880, NIES806_21370.
3) (3R)-3-Hydroxybutanoyl-[acyl-carrier protein] <=> But-2-enoyl-[acyl-carrier protein]. (3R)-3-Hydroxybutanoyl-[acyl-carrier protein] <=> But-2-enoyl-[acyl-carrier protein] + H2O (R04428, EC 4.2.1.59). Catalysed by 3-hydroxyacyl-[acyl-carrier-protein] dehydratase: NIES806_13750.
4) But-2-enoyl-[acyl-carrier protein] <=> Butyryl-[acp]. Butyryl-[acp] + NAD+ <=> But-2-enoyl-[acyl-carrier protein] + NADH + H+ (R04429, EC 1.3.1.9). Catalysed by enoyl-[acyl-carrier protein] reductase I: NIES806_34450. Alternatively: Butyryl-[acp] + NADP+ <=> But-2-enoyl-[acyl-carrier protein] + NADPH + H+ (R04430, EC 1.3.1.10). Catalysed by enoyl-[acyl-carrier protein] reductase I: NIES806_34450.
5) Butyryl-[acp] + Malonyl-[acyl-carrier protein] <=> 3-Oxohexanoyl-[acp]. Butyryl-[acp] + Malonyl-[acyl-carrier protein] <=> 3-Oxohexanoyl-[acp] + CO2 + Acyl-carrier protein (R04952, EC 2.3.1.179). Catalysed by 3-oxoacyl-[acyl-carrier-protein] synthase II: NIES806_29320, NIES806_42430.
6) 3-Oxohexanoyl-[acp] <=> (3R)-3-Hydroxyhexanoyl-[acyl-carrier protein]. (3R)-3-Hydroxyhexanoyl-[acyl-carrier protein] + NADP+ <=> 3-Oxohexanoyl-[acp] + NADPH + H+ (R04953, EC 1.1.1.100). Catalysed by 3-oxoacyl-[acyl-carrier protein] reductase: NIES806_02880, NIES806_21370.
7) (3R)-3-Hydroxyhexanoyl-[acyl-carrier protein] <=> trans-Hex-2-enoyl-[acp]. (3R)-3-Hydroxyhexanoyl-[acyl-carrier protein] <=> trans-Hex-2-enoyl-[acp] + H2O (R04954, EC 4.2.1.59). Catalysed by 3-hydroxyacyl-[acyl-carrier-protein] dehydratase: NIES806_13750.
8) trans-Hex-2-enoyl-[acp] <=> Hexanoyl-[acp]. Hexanoyl-[acp] + NAD+ <=> trans-Hex-2-enoyl-[acp] + NADH + H+ (R04955, EC 1.3.1.9). Catalysed by enoyl-[acyl-carrier protein] reductase I: NIES806_34450. Alternatively: Hexanoyl-[acp] + NADP+ <=> trans-Hex-2-enoyl-[acp] + NADPH + H+ (R04956, EC 1.3.1.10). Catalysed by enoyl-[acyl-carrier protein] reductase I: NIES806_34450.
9) Hexanoyl-[acp] + Malonyl-[acyl-carrier protein] <=> 3-Oxooctanoyl-[acp]. Hexanoyl-[acp] + Malonyl-[acyl-carrier protein] <=> 3-Oxooctanoyl-[acp] + CO2 + Acyl-carrier protein (R04957, EC 2.3.1.179). Catalysed by 3-oxoacyl-[acyl-carrier-protein] synthase II: NIES806_29320, NIES806_42430.
10) 3-Oxooctanoyl-[acp] <=> (3R)-3-Hydroxyoctanoyl-[acyl-carrier protein]. (3R)-3-Hydroxyoctanoyl-[acyl-carrier protein] + NADP+ <=> 3-Oxooctanoyl-[acp] + NADPH + H+ (R04536, EC 1.1.1.100). Catalysed by 3-oxoacyl-[acyl-carrier protein] reductase: NIES806_02880, NIES806_21370.
11) (3R)-3-Hydroxyoctanoyl-[acyl-carrier protein] <=> trans-Oct-2-enoyl-[acp]. (3R)-3-Hydroxyoctanoyl-[acyl-carrier protein] <=> trans-Oct-2-enoyl-[acp] + H2O (R04537, EC 4.2.1.59). Catalysed by 3-hydroxyacyl-[acyl-carrier-protein] dehydratase: NIES806_13750.
12) trans-Oct-2-enoyl-[acp] <=> Octanoyl-[acp]. Octanoyl-[acp] + NAD+ <=> trans-Oct-2-enoyl-[acp] + NADH + H+ (R04958, EC 1.3.1.9). Catalysed by enoyl-[acyl-carrier protein] reductase I: NIES806_34450. Alternatively: Octanoyl-[acp] + NADP+ <=> trans-Oct-2-enoyl-[acp] + NADPH + H+ (R04959, EC 1.3.1.10). Catalysed by enoyl-[acyl-carrier protein] reductase I: NIES806_34450.
13) Octanoyl-[acp] + Malonyl-[acyl-carrier protein] <=> 3-Oxodecanoyl-[acp]. Octanoyl-[acp] + Malonyl-[acyl-carrier protein] <=> 3-Oxodecanoyl-[acp] + CO2 + Acyl-carrier protein (R04960, EC 2.3.1.179). Catalysed by 3-oxoacyl-[acyl-carrier-protein] synthase II: NIES806_29320, NIES806_42430.
14) 3-Oxodecanoyl-[acp] <=> (3R)-3-Hydroxydecanoyl-[acyl-carrier protein]. (3R)-3-Hydroxydecanoyl-[acyl-carrier protein] + NADP+ <=> 3-Oxodecanoyl-[acp] + NADPH (R04534, EC 1.1.1.100). Catalysed by 3-oxoacyl-[acyl-carrier protein] reductase: NIES806_02880, NIES806_21370.
15) (3R)-3-Hydroxydecanoyl-[acyl-carrier protein] <=> trans-Dec-2-enoyl-[acp]. (3R)-3-Hydroxydecanoyl-[acyl-carrier protein] <=> trans-Dec-2-enoyl-[acp] + H2O (R04535, EC 4.2.1.59). Catalysed by 3-hydroxyacyl-[acyl-carrier-protein] dehydratase: NIES806_13750.
16) trans-Dec-2-enoyl-[acp] <=> Decanoyl-[acp]. Decanoyl-[acp] + NAD+ <=> trans-Dec-2-enoyl-[acp] + NADH + H+ (R04961, EC 1.3.1.9). Catalysed by enoyl-[acyl-carrier protein] reductase I: NIES806_34450. Alternatively: Decanoyl-[acp] + NADP+ <=> trans-Dec-2-enoyl-[acp] + NADPH + H+ (R04962, EC 1.3.1.10). Catalysed by enoyl-[acyl-carrier protein] reductase I: NIES806_34450.
17) Decanoyl-[acp] + Malonyl-[acyl-carrier protein] <=> 3-Oxododecanoyl-[acp]. Decanoyl-[acp] + Malonyl-[acyl-carrier protein] <=> 3-Oxododecanoyl-[acp] + CO2 + Acyl-carrier protein (R04963, EC 2.3.1.179). Catalysed by 3-oxoacyl-[acyl-carrier-protein] synthase II: NIES806_29320, NIES806_42430.
18) 3-Oxododecanoyl-[acp] <=> (3R)-3-Hydroxydodecanoyl-[acyl-carrier protein]. (3R)-3-Hydroxydodecanoyl-[acyl-carrier protein] + NADP+ <=> 3-Oxododecanoyl-[acp] + NADPH + H+ (R04964, EC 1.1.1.100). Catalysed by 3-oxoacyl-[acyl-carrier protein] reductase: NIES806_02880, NIES806_21370.
19) (3R)-3-Hydroxydodecanoyl-[acyl-carrier protein] <=> trans-Dodec-2-enoyl-[acp]. (3R)-3-Hydroxydodecanoyl-[acyl-carrier protein] <=> trans-Dodec-2-enoyl-[acp] + H2O (R04965, EC 4.2.1.59). Catalysed by 3-hydroxyacyl-[acyl-carrier-protein] dehydratase: NIES806_13750.
20) trans-Dodec-2-enoyl-[acp] <=> Dodecanoyl-[acyl-carrier protein]. Dodecanoyl-[acyl-carrier protein] + NAD+ <=> trans-Dodec-2-enoyl-[acp] + NADH + H+ (R04724, EC 1.3.1.9). Catalysed by enoyl-[acyl-carrier protein] reductase I: NIES806_34450. Alternatively: Dodecanoyl-[acyl-carrier protein] + NADP+ <=> trans-Dodec-2-enoyl-[acp] + NADPH + H+ (R04725, EC 1.3.1.10). Catalysed by enoyl-[acyl-carrier protein] reductase I: NIES806_34450.
21) Dodecanoyl-[acyl-carrier protein] + Malonyl-[acyl-carrier protein] <=> 3-Oxotetradecanoyl-[acp]. Dodecanoyl-[acyl-carrier protein] + Malonyl-[acyl-carrier protein] <=> 3-Oxotetradecanoyl-[acp] + CO2 + Acyl-carrier protein (R04726, EC 2.3.1.179). Catalysed by 3-oxoacyl-[acyl-carrier-protein] synthase II: NIES806_29320, NIES806_42430.
22) 3-Oxotetradecanoyl-[acp] <=> (3R)-3-Hydroxytetradecanoyl-[acyl-carrier protein]. (3R)-3-Hydroxytetradecanoyl-[acyl-carrier protein] + NADP+ <=> 3-Oxotetradecanoyl-[acp] + NADPH + H+ (R04566, EC 1.1.1.100). Catalysed by 3-oxoacyl-[acyl-carrier protein] reductase: NIES806_02880, NIES806_21370.
23) (3R)-3-Hydroxytetradecanoyl-[acyl-carrier protein] <=> trans-Tetradec-2-enoyl-[acp]. (3R)-3-Hydroxytetradecanoyl-[acyl-carrier protein] <=> trans-Tetradec-2-enoyl-[acp] + H2O (R04568, EC 4.2.1.59). Catalysed by 3-hydroxyacyl-[acyl-carrier-protein] dehydratase: NIES806_13750.
24) trans-Tetradec-2-enoyl-[acp] <=> Tetradecanoyl-[acp]. Tetradecanoyl-[acp] + NAD+ <=> trans-Tetradec-2-enoyl-[acp] + NADH + H+ (R04966, EC 1.3.1.9). Catalysed by enoyl-[acyl-carrier protein] reductase I: NIES806_34450. Alternatively: Tetradecanoyl-[acp] + NADP+ <=> trans-Tetradec-2-enoyl-[acp] + NADPH + H+ (R04967, EC 1.3.1.10). Catalysed by enoyl-[acyl-carrier protein] reductase I: NIES806_34450.
25) Tetradecanoyl-[acp] + Malonyl-[acyl-carrier protein] <=> 3-Oxohexadecanoyl-[acp]. Tetradecanoyl-[acp] + Malonyl-[acyl-carrier protein] <=> 3-Oxohexadecanoyl-[acp] + CO2 + Acyl-carrier protein (R04968, EC 2.3.1.179). Catalysed by 3-oxoacyl-[acyl-carrier-protein] synthase II: NIES806_29320, NIES806_42430.
26) 3-Oxohexadecanoyl-[acp] <=> (3R)-3-Hydroxypalmitoyl-[acyl-carrier protein]. (3R)-3-Hydroxypalmitoyl-[acyl-carrier protein] + NADP+ <=> 3-Oxohexadecanoyl-[acp] + NADPH + H+ (R04543, EC 1.1.1.100). Catalysed by 3-oxoacyl-[acyl-carrier protein] reductase: NIES806_02880, NIES806_21370.
27) (3R)-3-Hydroxypalmitoyl-[acyl-carrier protein] <=> trans-Hexadec-2-enoyl-[acp]. (3R)-3-Hydroxypalmitoyl-[acyl-carrier protein] <=> trans-Hexadec-2-enoyl-[acp] + H2O (R04544, EC 4.2.1.59). Catalysed by 3-hydroxyacyl-[acyl-carrier-protein] dehydratase: NIES806_13750.
28) trans-Hexadec-2-enoyl-[acp] <=> Hexadecanoyl-[acp]. Hexadecanoyl-[acp] + NAD+ <=> trans-Hexadec-2-enoyl-[acp] + NADH + H+ (R04969, EC 1.3.1.9). Catalysed by enoyl-[acyl-carrier protein] reductase I: NIES806_34450. Alternatively: Hexadecanoyl-[acp] + NADP+ <=> trans-Hexadec-2-enoyl-[acp] + NADPH + H+ (R04970, EC 1.3.1.10). Catalysed by enoyl-[acyl-carrier protein] reductase I: NIES806_34450.

[Reductive pentose phosphate cycle (Calvin cycle) (module M00165, complete in this genome)]
1) CO2 + D-Ribulose 1,5-bisphosphate <=> 3-Phospho-D-glycerate. D-Ribulose 1,5-bisphosphate + CO2 + H2O <=> 2 3-Phospho-D-glycerate (R00024, EC 4.1.1.39). Catalysed by ribulose-bisphosphate carboxylase large chain: NIES806_02580; ribulose-bisphosphate carboxylase small chain: NIES806_02560.
2) 3-Phospho-D-glycerate <=> 3-Phospho-D-glyceroyl phosphate. ATP + 3-Phospho-D-glycerate <=> ADP + 3-Phospho-D-glyceroyl phosphate (R01512, EC 2.7.2.3). Catalysed by phosphoglycerate kinase: NIES806_30780.
3) 3-Phospho-D-glyceroyl phosphate <=> D-Glyceraldehyde 3-phosphate. D-Glyceraldehyde 3-phosphate + Orthophosphate + NAD+ <=> 3-Phospho-D-glyceroyl phosphate + NADH + H+ (R01061, EC 1.2.1.12, 1.2.1.59). Catalysed by glyceraldehyde 3-phosphate dehydrogenase (phosphorylating): NIES806_11020; glyceraldehyde-3-phosphate dehydrogenase (NAD(P)+) (phosphorylating): NIES806_13310. Alternatively: D-Glyceraldehyde 3-phosphate + Orthophosphate + NADP+ <=> 3-Phospho-D-glyceroyl phosphate + NADPH + H+ (R01063, EC 1.2.1.59). Catalysed by glyceraldehyde-3-phosphate dehydrogenase (NAD(P)+) (phosphorylating): NIES806_13310.
4) D-Glyceraldehyde 3-phosphate <=> Glycerone phosphate (R01015, EC 5.3.1.1). Catalysed by triosephosphate isomerase (TIM): NIES806_34510.
5) D-Glyceraldehyde 3-phosphate + Glycerone phosphate <=> D-Fructose 1,6-bisphosphate. D-Fructose 1,6-bisphosphate <=> Glycerone phosphate + D-Glyceraldehyde 3-phosphate (R01068, EC 4.1.2.13). Catalysed by fructose-bisphosphate aldolase, class II: NIES806_05900.
6) D-Fructose 1,6-bisphosphate <=> D-Fructose 6-phosphate. D-Fructose 1,6-bisphosphate + H2O <=> D-Fructose 6-phosphate + Orthophosphate (R00762, EC 3.1.3.11). Catalysed by fructose-1,6-bisphosphatase I: fbp (NIES806_42890); fructose-1,6-bisphosphatase II / sedoheptulose-1,7-bisphosphatase: NIES806_21610.
7) D-Fructose 6-phosphate + D-Glyceraldehyde 3-phosphate <=> D-Erythrose 4-phosphate + D-Xylulose 5-phosphate (R01067, EC 2.2.1.1). Catalysed by transketolase: NIES806_24550, NIES806_24560, NIES806_29310.
8) D-Erythrose 4-phosphate + Glycerone phosphate <=> Sedoheptulose 1,7-bisphosphate. Sedoheptulose 1,7-bisphosphate <=> Glycerone phosphate + D-Erythrose 4-phosphate (R01829, EC 4.1.2.13). Catalysed by fructose-bisphosphate aldolase, class II: NIES806_05900.
9) From the product of step 7: D-Erythrose 4-phosphate + D-Fructose 6-phosphate <=> Sedoheptulose 7-phosphate + D-Glyceraldehyde 3-phosphate. Sedoheptulose 7-phosphate + D-Glyceraldehyde 3-phosphate <=> D-Erythrose 4-phosphate + D-Fructose 6-phosphate (R08575, EC 2.2.1.2). Catalysed by transaldolase: NIES806_11040, NIES806_13700.
10) From the product of step 8: Sedoheptulose 1,7-bisphosphate <=> Sedoheptulose 7-phosphate. Sedoheptulose 1,7-bisphosphate + H2O <=> Sedoheptulose 7-phosphate + Orthophosphate (R01845, EC 3.1.3.11, 3.1.3.37). Catalysed by fructose-1,6-bisphosphatase II / sedoheptulose-1,7-bisphosphatase: NIES806_21610.
11) Sedoheptulose 7-phosphate + D-Glyceraldehyde 3-phosphate <=> D-Ribose 5-phosphate + D-Xylulose 5-phosphate (R01641, EC 2.2.1.1). Catalysed by transketolase: NIES806_24550, NIES806_24560, NIES806_29310.
12) D-Ribose 5-phosphate <=> D-Ribulose 5-phosphate (R01056, EC 5.3.1.6). Catalysed by ribose 5-phosphate isomerase A: NIES806_35120.
13) From the product of step 11: D-Xylulose 5-phosphate <=> D-Ribulose 5-phosphate. D-Ribulose 5-phosphate <=> D-Xylulose 5-phosphate (R01529, EC 5.1.3.1). Catalysed by ribulose-phosphate 3-epimerase: NIES806_44530.
14) D-Ribulose 5-phosphate <=> D-Ribulose 1,5-bisphosphate. ATP + D-Ribulose 5-phosphate <=> ADP + D-Ribulose 1,5-bisphosphate (R01523, EC 2.7.1.19). Catalysed by phosphoribulokinase: NIES806_07420, NIES806_46040.

[Tetrahydrofolate biosynthesis, GTP => THF (module M00126, complete in this genome)]
1) GTP <=> Formamidopyrimidine nucleoside triphosphate. GTP + H2O <=> Formamidopyrimidine nucleoside triphosphate (R00428, EC 3.5.4.16). Catalysed by GTP cyclohydrolase IA: NIES806_05280, folE (NIES806_40170).
2) Formamidopyrimidine nucleoside triphosphate <=> 2,5-Diaminopyrimidine nucleoside triphosphate. Formamidopyrimidine nucleoside triphosphate + H2O <=> 2,5-Diaminopyrimidine nucleoside triphosphate + Formate (R05046, EC 3.5.4.16). Catalysed by GTP cyclohydrolase IA: NIES806_05280, folE.
3) 2,5-Diaminopyrimidine nucleoside triphosphate <=> 2,5-Diamino-6-(5'-triphosphoryl-3',4'-trihydroxy-2'-oxopentyl)-amino-4-oxopyrimidine (R05048, EC 3.5.4.16). Catalysed by GTP cyclohydrolase IA: NIES806_05280, folE.
4) 2,5-Diamino-6-(5'-triphosphoryl-3',4'-trihydroxy-2'-oxopentyl)-amino-4-oxopyrimidine <=> 7,8-Dihydroneopterin 3'-triphosphate. 7,8-Dihydroneopterin 3'-triphosphate + H2O <=> 2,5-Diamino-6-(5'-triphosphoryl-3',4'-trihydroxy-2'-oxopentyl)-amino-4-oxopyrimidine (R04639, EC 3.5.4.16). Catalysed by GTP cyclohydrolase IA: NIES806_05280, folE.
5) 7,8-Dihydroneopterin 3'-triphosphate <=> Dihydroneopterin phosphate. Reaction R04638.
6) Dihydroneopterin phosphate <=> 7,8-Dihydroneopterin. Reaction R04621.
- Alternative to steps 5-6: 7,8-Dihydroneopterin 3'-triphosphate <=> 7,8-Dihydroneopterin. 7,8-Dihydroneopterin 3'-triphosphate + 3 H2O <=> 7,8-Dihydroneopterin + 3 Orthophosphate (R04620, EC 3.1.3.1). Catalysed by alkaline phosphatase: NIES806_18060.
7) 7,8-Dihydroneopterin <=> 6-(Hydroxymethyl)-7,8-dihydropterin. 7,8-Dihydroneopterin <=> Glycolaldehyde + 6-(Hydroxymethyl)-7,8-dihydropterin (R03504, EC 4.1.2.25). Catalysed by 7,8-dihydroneopterin aldolase/epimerase/oxygenase: NIES806_19630.
8) 6-(Hydroxymethyl)-7,8-dihydropterin <=> 6-Hydroxymethyl-7,8-dihydropterin diphosphate. ATP + 6-(Hydroxymethyl)-7,8-dihydropterin <=> AMP + 6-Hydroxymethyl-7,8-dihydropterin diphosphate (R03503, EC 2.7.6.3). Catalysed by 2-amino-4-hydroxy-6-hydroxymethyldihydropteridine diphosphokinase: NIES806_36560.
9) From the product of step 7: 6-(Hydroxymethyl)-7,8-dihydropterin <=> Dihydropteroate. 6-(Hydroxymethyl)-7,8-dihydropterin + 4-Aminobenzoate <=> Dihydropteroate + H2O (R03066, EC 2.5.1.15). Catalysed by dihydropteroate synthase: NIES806_34500.
10) From the product of step 8: 6-Hydroxymethyl-7,8-dihydropterin diphosphate <=> Dihydropteroate. 6-Hydroxymethyl-7,8-dihydropterin diphosphate + 4-Aminobenzoate <=> Diphosphate + Dihydropteroate (R03067, EC 2.5.1.15). Catalysed by dihydropteroate synthase: NIES806_34500.
11) Dihydropteroate <=> Dihydrofolate. ATP + Dihydropteroate + L-Glutamate <=> ADP + Orthophosphate + Dihydrofolate (R02237, EC 6.3.2.12, 6.3.2.17). Catalysed by dihydrofolate synthase / folylpolyglutamate synthase: NIES806_16060.
12) Dihydrofolate <=> Tetrahydrofolate. Tetrahydrofolate + NAD+ <=> Dihydrofolate + NADH + H+ (R00936, EC 1.5.1.3). Catalysed by dihydrofolate reductase: NIES806_39780. Alternatively: Tetrahydrofolate + NADP+ <=> Dihydrofolate + NADPH + H+ (R00939, EC 1.5.1.3). Catalysed by dihydrofolate reductase: NIES806_39780.

[De novo purine biosynthesis, PRPP + glutamine => IMP (module M00048, complete in this genome)]
1) 5-Phospho-alpha-D-ribose 1-diphosphate + L-Glutamine <=> 5-Phosphoribosylamine. 5-Phosphoribosylamine + Diphosphate + L-Glutamate <=> L-Glutamine + 5-Phospho-alpha-D-ribose 1-diphosphate + H2O (R01072, EC 2.4.2.14). Catalysed by amidophosphoribosyltransferase: NIES806_04490.
2) 5-Phosphoribosylamine <=> 5'-Phosphoribosylglycinamide. ATP + 5-Phosphoribosylamine + Glycine <=> ADP + Orthophosphate + 5'-Phosphoribosylglycinamide (R04144, EC 6.3.4.13). Catalysed by phosphoribosylamine---glycine ligase: NIES806_20140.
3) 5'-Phosphoribosylglycinamide <=> 5'-Phosphoribosyl-N-formylglycinamide. 10-Formyltetrahydrofolate + 5'-Phosphoribosylglycinamide <=> Tetrahydrofolate + 5'-Phosphoribosyl-N-formylglycinamide (R04325, EC 2.1.2.2). Catalysed by phosphoribosylglycinamide formyltransferase 1: NIES806_32650. Alternatively: Formate + ATP + 5'-Phosphoribosylglycinamide <=> ADP + Orthophosphate + 5'-Phosphoribosyl-N-formylglycinamide (R06974, EC 6.3.1.21). Catalysed by phosphoribosylglycinamide formyltransferase 2: NIES806_22730.
4) 5'-Phosphoribosyl-N-formylglycinamide <=> 2-(Formamido)-N1-(5'-phosphoribosyl)acetamidine. ATP + 5'-Phosphoribosyl-N-formylglycinamide + L-Glutamine + H2O <=> ADP + Orthophosphate + 2-(Formamido)-N1-(5'-phosphoribosyl)acetamidine + L-Glutamate (R04463, EC 6.3.5.3). Catalysed by phosphoribosylformylglycinamidine synthase subunit PurS: NIES806_17170; phosphoribosylformylglycinamidine synthase subunit PurQ / glutaminase: NIES806_17180; phosphoribosylformylglycinamidine synthase subunit PurL: NIES806_04500.
5) 2-(Formamido)-N1-(5'-phosphoribosyl)acetamidine <=> Aminoimidazole ribotide. ATP + 2-(Formamido)-N1-(5'-phosphoribosyl)acetamidine <=> ADP + Orthophosphate + Aminoimidazole ribotide (R04208, EC 6.3.3.1). Catalysed by phosphoribosylformylglycinamidine cyclo-ligase: NIES806_42080.
6) Aminoimidazole ribotide <=> 5-Carboxyamino-1-(5-phospho-D-ribosyl)imidazole. ATP + Aminoimidazole ribotide + HCO3- <=> ADP + Orthophosphate + 5-Carboxyamino-1-(5-phospho-D-ribosyl)imidazole (R07404, EC 6.3.4.18). Catalysed by 5-(carboxyamino)imidazole ribonucleotide synthase: NIES806_44950.
7) 5-Carboxyamino-1-(5-phospho-D-ribosyl)imidazole <=> 1-(5-Phospho-D-ribosyl)-5-amino-4-imidazolecarboxylate (R07405, EC 5.4.99.18). Catalysed by 5-(carboxyamino)imidazole ribonucleotide mutase: NIES806_01740.
8) 1-(5-Phospho-D-ribosyl)-5-amino-4-imidazolecarboxylate <=> 1-(5'-Phosphoribosyl)-5-amino-4-(N-succinocarboxamide)-imidazole. ATP + 1-(5-Phospho-D-ribosyl)-5-amino-4-imidazolecarboxylate + L-Aspartate <=> ADP + Orthophosphate + 1-(5'-Phosphoribosyl)-5-amino-4-(N-succinocarboxamide)-imidazole (R04591, EC 6.3.2.6). Catalysed by phosphoribosylaminoimidazole-succinocarboxamide synthase: NIES806_13720.
9) 1-(5'-Phosphoribosyl)-5-amino-4-(N-succinocarboxamide)-imidazole <=> 1-(5'-Phosphoribosyl)-5-amino-4-imidazolecarboxamide. 1-(5'-Phosphoribosyl)-5-amino-4-(N-succinocarboxamide)-imidazole <=> Fumarate + 1-(5'-Phosphoribosyl)-5-amino-4-imidazolecarboxamide (R04559, EC 4.3.2.2). Catalysed by adenylosuccinate lyase: NIES806_36780.
10) 1-(5'-Phosphoribosyl)-5-amino-4-imidazolecarboxamide <=> 1-(5'-Phosphoribosyl)-5-formamido-4-imidazolecarboxamide. 10-Formyltetrahydrofolate + 1-(5'-Phosphoribosyl)-5-amino-4-imidazolecarboxamide <=> Tetrahydrofolate + 1-(5'-Phosphoribosyl)-5-formamido-4-imidazolecarboxamide (R04560, EC 2.1.2.3). Catalysed by phosphoribosylaminoimidazolecarboxamide formyltransferase / IMP cyclohydrolase: NIES806_01580.
11) 1-(5'-Phosphoribosyl)-5-formamido-4-imidazolecarboxamide <=> IMP. IMP + H2O <=> 1-(5'-Phosphoribosyl)-5-formamido-4-imidazolecarboxamide (R01127, EC 3.5.4.10). Catalysed by phosphoribosylaminoimidazolecarboxamide formyltransferase / IMP cyclohydrolase: NIES806_01580.

[Pentose phosphate pathway (Pentose phosphate cycle) (module M00004, complete in this genome)]
1) beta-D-Glucose 6-phosphate <=> D-Glucono-1,5-lactone 6-phosphate. beta-D-Glucose 6-phosphate + NADP+ <=> D-Glucono-1,5-lactone 6-phosphate + NADPH + H+ (R02736, EC 1.1.1.363, 1.1.1.49). Catalysed by glucose-6-phosphate 1-dehydrogenase: NIES806_42900. Alternatively: beta-D-Glucose 6-phosphate + NAD+ <=> D-Glucono-1,5-lactone 6-phosphate + NADH + H+ (R10907, EC 1.1.1.363). Catalysed by glucose-6-phosphate 1-dehydrogenase: NIES806_42900.
2) D-Glucono-1,5-lactone 6-phosphate <=> 6-Phospho-D-gluconate. D-Glucono-1,5-lactone 6-phosphate + H2O <=> 6-Phospho-D-gluconate (R02035, EC 3.1.1.31). Catalysed by 6-phosphogluconolactonase: NIES806_06740.
3) 6-Phospho-D-gluconate <=> D-Ribulose 5-phosphate. 6-Phospho-D-gluconate + NADP+ <=> D-Ribulose 5-phosphate + CO2 + NADPH + H+ (R01528, EC 1.1.1.44). Catalysed by 6-phosphogluconate dehydrogenase: NIES806_30220. Alternatively: 6-Phospho-D-gluconate + NAD+ <=> D-Ribulose 5-phosphate + CO2 + NADH + H+ (R10221, EC 1.1.1.343). Catalysed by 6-phosphogluconate dehydrogenase: NIES806_30220.
4) D-Ribulose 5-phosphate <=> D-Xylulose 5-phosphate. Reaction R01529 (NIES806_44530), as in step 13 of module M00165.
5) From the product of step 3: D-Ribulose 5-phosphate <=> D-Ribose 5-phosphate. Reaction R01056 (NIES806_35120), as in step 12 of module M00165.
6) D-Ribose 5-phosphate + D-Xylulose 5-phosphate <=> Sedoheptulose 7-phosphate + D-Glyceraldehyde 3-phosphate. Reaction R01641 (NIES806_24550, NIES806_24560, NIES806_29310), as in step 11 of module M00165.
7) Sedoheptulose 7-phosphate + D-Glyceraldehyde 3-phosphate <=> D-Erythrose 4-phosphate + D-Fructose 6-phosphate. Reaction R08575 (NIES806_11040, NIES806_13700), as in step 9 of module M00165.
8) D-Erythrose 4-phosphate + D-Xylulose 5-phosphate <=> D-Fructose 6-phosphate + D-Glyceraldehyde 3-phosphate. Reaction R01067 (NIES806_24550, NIES806_24560, NIES806_29310), as in step 7 of module M00165.
9) D-Fructose 6-phosphate <=> alpha-D-Glucose 6-phosphate. alpha-D-Glucose 6-phosphate <=> D-Fructose 6-phosphate (R13199, EC 5.3.1.9). Catalysed by glucose-6-phosphate isomerase: NIES806_10420.
10) alpha-D-Glucose 6-phosphate <=> beta-D-Glucose 6-phosphate (R02739, EC 5.3.1.9). Catalysed by glucose-6-phosphate isomerase: NIES806_10420.

[Glycolysis (Embden-Meyerhof pathway), glucose => pyruvate (module M00001, complete in this genome)]
1) alpha-D-Glucose <=> alpha-D-Glucose 6-phosphate. ATP + alpha-D-Glucose <=> ADP + alpha-D-Glucose 6-phosphate (R01786, EC 2.7.1.2). Catalysed by glucokinase: NIES806_01020; glucokinase: NIES806_07600, NIES806_46990. Alternatively: Polyphosphate + alpha-D-Glucose <=> Polyphosphate + alpha-D-Glucose 6-phosphate (R02189, EC 2.7.1.63). Catalysed by polyphosphate glucokinase: NIES806_35180.
2) alpha-D-Glucose 6-phosphate <=> D-Fructose 6-phosphate. Reaction R13199 (NIES806_10420), as in step 9 of module M00004.
3) D-Fructose 6-phosphate <=> D-Fructose 1,6-bisphosphate. ATP + D-Fructose 6-phosphate <=> ADP + D-Fructose 1,6-bisphosphate (R00756, EC 2.7.1.11). Catalysed by ATP-dependent phosphofructokinase / diphosphate-dependent phosphofructokinase: pfkA (NIES806_24820).
4) D-Fructose 1,6-bisphosphate <=> Glycerone phosphate + D-Glyceraldehyde 3-phosphate. Reaction R01068 (NIES806_05900), as in step 5 of module M00165.
5) Glycerone phosphate <=> D-Glyceraldehyde 3-phosphate. Reaction R01015 (NIES806_34510), as in step 4 of module M00165.
6) D-Glyceraldehyde 3-phosphate <=> 3-Phospho-D-glyceroyl phosphate. Reaction R01061 (NIES806_11020, NIES806_13310), as in step 3 of module M00165. Alternatively: Reaction R01063 (NIES806_13310), as in step 3 of module M00165.
7) 3-Phospho-D-glyceroyl phosphate <=> 3-Phospho-D-glycerate. Reaction R01512 (NIES806_30780), as in step 2 of module M00165.
8) 3-Phospho-D-glycerate <=> 2-Phospho-D-glycerate. 2-Phospho-D-glycerate <=> 3-Phospho-D-glycerate (R01518, EC 5.4.2.12). Catalysed by 2,3-bisphosphoglycerate-independent phosphoglycerate mutase: NIES806_39860.
9) 2-Phospho-D-glycerate <=> Phosphoenolpyruvate. 2-Phospho-D-glycerate <=> Phosphoenolpyruvate + H2O (R00658, EC 4.2.1.11). Catalysed by enolase 1/2/3: NIES806_08560.
10) Phosphoenolpyruvate <=> Pyruvate. ATP + Pyruvate <=> ADP + Phosphoenolpyruvate (R00200, EC 2.7.1.40). Catalysed by pyruvate kinase: NIES806_11030, NIES806_16720, pykF4 (NIES806_19200).

[Lycopene biosynthesis, geranylgeranyl-PP => lycopene (module M00097, complete in this genome)]
1) Geranylgeranyl diphosphate <=> Prephytoene diphosphate. 2 Geranylgeranyl diphosphate <=> Diphosphate + Prephytoene diphosphate (R02065, EC 2.5.1.32). Catalysed by 15-cis-phytoene synthase: NIES806_10710.
2) Prephytoene diphosphate <=> 15-cis-Phytoene. Prephytoene diphosphate <=> Diphosphate + 15-cis-Phytoene (R04218, EC 2.5.1.32). Catalysed by 15-cis-phytoene synthase: NIES806_10710.
3) 15-cis-Phytoene <=> 15,9'-dicis-Phytofluene. 15-cis-Phytoene + Plastoquinone <=> 15,9'-dicis-Phytofluene + Plastoquinol (R09653, EC 1.3.5.5). Catalysed by 15-cis-phytoene desaturase: NIES806_10720.
4) 15,9'-dicis-Phytofluene <=> 9,15,9'-tricis-zeta-Carotene. 15,9'-dicis-Phytofluene + Plastoquinone <=> 9,15,9'-tricis-zeta-Carotene + Plastoquinol (R09654, EC 1.3.5.5). Catalysed by 15-cis-phytoene desaturase: NIES806_10720.
5) 9,15,9'-tricis-zeta-Carotene <=> 9,9'-dicis-zeta-Carotene (R09655, EC 5.2.1.12). Catalysed by zeta-carotene isomerase: NIES806_23360.
6) 9,9'-dicis-zeta-Carotene <=> 7,9,9'-tricis-Neurosporene. 9,9'-dicis-zeta-Carotene + Quinone <=> 7,9,9'-tricis-Neurosporene + Hydroquinone (R09656, EC 1.3.5.6). Catalysed by zeta-carotene desaturase: NIES806_24910.
7) 7,9,9'-tricis-Neurosporene <=> 7,9,7',9'-tetracis-Lycopene. 7,9,9'-tricis-Neurosporene + Quinone <=> 7,9,7',9'-tetracis-Lycopene + Hydroquinone (R09658, EC 1.3.5.6). Catalysed by zeta-carotene desaturase: NIES806_24910.
8) 7,9,7',9'-tetracis-Lycopene <=> Lycopene (R07512, EC 5.2.1.13). Catalysed by prolycopene isomerase: NIES806_26450.
9) From the product of step 2: 15-cis-Phytoene <=> all-trans-Phytofluene. Reaction R09692.
10) all-trans-Phytofluene <=> all-trans-zeta-Carotene. all-trans-Phytofluene + Acceptor <=> all-trans-zeta-Carotene + Reduced acceptor (R04787, EC 1.3.5.5). Catalysed by 15-cis-phytoene desaturase: NIES806_10720.
11) all-trans-zeta-Carotene <=> all-trans-Neurosporene. all-trans-zeta-Carotene + Reduced acceptor + Oxygen <=> all-trans-Neurosporene + 2 H2O + Acceptor (R04798, EC 1.3.5.6). Catalysed by zeta-carotene desaturase: NIES806_24910.
12) all-trans-Neurosporene <=> Lycopene. all-trans-Neurosporene + Reduced acceptor + Oxygen <=> Lycopene + Acceptor + 2 H2O (R04800, EC 1.3.5.6). Catalysed by zeta-carotene desaturase: NIES806_24910.

[Heme biosynthesis, plants and bacteria, glutamate => heme (module M00121, complete in this genome)]
1) L-Glutamate <=> L-Glutamyl-tRNA(Glu). tRNA(Glu) + L-Glutamate + ATP <=> L-Glutamyl-tRNA(Glu) + Diphosphate + AMP (R05578, EC 6.1.1.17). Catalysed by glutamyl-tRNA synthetase: gltX (NIES806_44260).
2) L-Glutamyl-tRNA(Glu) <=> (S)-4-Amino-5-oxopentanoate. L-Glutamyl-tRNA(Glu) + NADPH + H+ <=> (S)-4-Amino-5-oxopentanoate + tRNA(Glu) + NADP+ (R04109, EC 1.2.1.70). Catalysed by glutamyl-tRNA reductase: NIES806_21600.
3) (S)-4-Amino-5-oxopentanoate <=> 5-Aminolevulinate. 5-Aminolevulinate <=> (S)-4-Amino-5-oxopentanoate (R02272, EC 5.4.3.8). Catalysed by glutamate-1-semialdehyde 2,1-aminomutase: NIES806_06500.
4) 5-Aminolevulinate <=> Porphobilinogen. 2 5-Aminolevulinate <=> Porphobilinogen + 2 H2O (R00036, EC 4.2.1.24). Catalysed by porphobilinogen synthase: NIES806_05240, NIES806_10520.
5) Porphobilinogen <=> Hydroxymethylbilane. 4 Porphobilinogen + H2O <=> Hydroxymethylbilane + 4 Ammonia (R00084, EC 2.5.1.61). Catalysed by hydroxymethylbilane synthase: NIES806_34820.
6) Hydroxymethylbilane <=> Uroporphyrinogen III. Hydroxymethylbilane <=> Uroporphyrinogen III + H2O (R03165, EC 4.2.1.75). Catalysed by uroporphyrinogen III methyltransferase / synthase: NIES806_38990.
7) Uroporphyrinogen III <=> Coproporphyrinogen III. Uroporphyrinogen III <=> Coproporphyrinogen III + 4 CO2 (R03197, EC 4.1.1.37). Catalysed by uroporphyrinogen decarboxylase: NIES806_31850.
8) Coproporphyrinogen III <=> Protoporphyrinogen IX. Coproporphyrinogen III + Oxygen <=> Protoporphyrinogen IX + 2 CO2 + 2 H2O (R03220, EC 1.3.3.3). Catalysed by coproporphyrinogen III oxidase: NIES806_08700. Alternatively: Coproporphyrinogen III + 2 S-Adenosyl-L-methionine <=> Protoporphyrinogen IX + 2 CO2 + 2 L-Methionine + 2 5'-Deoxyadenosine (R06895, EC 1.3.98.3). Catalysed by oxygen-independent coproporphyrinogen III oxidase: NIES806_40110.
9) Protoporphyrinogen IX <=> Protoporphyrin. Reaction R03222 or R09489 or R12605.
10) Protoporphyrin <=> Heme. Protoporphyrin + Fe2+ <=> Heme + 2 H+ (R00310, EC 4.98.1.1). Catalysed by protoporphyrin/coproporphyrin ferrochelatase: NIES806_21920, NIES806_36810.

[Phylloquinone biosynthesis, chorismate (+ phytyl-PP) => phylloquinol (module M00932, complete in this genome)]
1) Chorismate <=> Isochorismate (R01717, EC 5.4.4.2). Catalysed by menaquinone-specific isochorismate synthase: NIES806_31610.
2) Isochorismate <=> 2-Succinyl-5-enolpyruvyl-6-hydroxy-3-cyclohexene-1-carboxylate. Isochorismate + 2-Oxoglutarate <=> 2-Succinyl-5-enolpyruvyl-6-hydroxy-3-cyclohexene-1-carboxylate + CO2 (R08165, EC 2.2.1.9). Catalysed by 2-succinyl-5-enolpyruvyl-6-hydroxy-3-cyclohexene-1-carboxylate synthase: NIES806_19640.
3) 2-Succinyl-5-enolpyruvyl-6-hydroxy-3-cyclohexene-1-carboxylate <=> (1R,6R)-6-Hydroxy-2-succinylcyclohexa-2,4-diene-1-carboxylate. 2-Succinyl-5-enolpyruvyl-6-hydroxy-3-cyclohexene-1-carboxylate <=> (1R,6R)-6-Hydroxy-2-succinylcyclohexa-2,4-diene-1-carboxylate + Pyruvate (R08166, EC 4.2.99.20). Catalysed by 2-succinyl-6-hydroxy-2,4-cyclohexadiene-1-carboxylate synthase: NIES806_32130.
4) (1R,6R)-6-Hydroxy-2-succinylcyclohexa-2,4-diene-1-carboxylate <=> 2-Succinylbenzoate. 2-Succinylbenzoate + H2O <=> (1R,6R)-6-Hydroxy-2-succinylcyclohexa-2,4-diene-1-carboxylate (R04031, EC 4.2.1.113). Catalysed by o-succinylbenzoate synthase: NIES806_31630.
5) 2-Succinylbenzoate <=> 2-Succinylbenzoyl-CoA. ATP + 2-Succinylbenzoate + CoA <=> AMP + Diphosphate + 2-Succinylbenzoyl-CoA (R04030, EC 6.2.1.26). Catalysed by o-succinylbenzoate---CoA ligase: NIES806_31640.
6) 2-Succinylbenzoyl-CoA <=> 1,4-Dihydroxy-2-naphthoyl-CoA. 2-Succinylbenzoyl-CoA <=> 1,4-Dihydroxy-2-naphthoyl-CoA + H2O (R07263, EC 4.1.3.36). Catalysed by naphthoate synthase: NIES806_10910.
7) 1,4-Dihydroxy-2-naphthoyl-CoA <=> 1,4-Dihydroxy-2-naphthoate. 1,4-Dihydroxy-2-naphthoyl-CoA + H2O <=> 1,4-Dihydroxy-2-naphthoate + CoA (R07262, EC 3.1.2.28). Catalysed by 1,4-dihydroxy-2-naphthoyl-CoA hydrolase: NIES806_31650.
8) 1,4-Dihydroxy-2-naphthoate <=> 2-Carboxy-1,4-naphthoquinone. Reaction R12254.
9) 2-Carboxy-1,4-naphthoquinone + Phytyl diphosphate <=> 2-Phytyl-1,4-naphthoquinone. Phytyl diphosphate + 2-Carboxy-1,4-naphthoquinone <=> 2-Phytyl-1,4-naphthoquinone + Diphosphate + CO2 (R12255, EC 2.5.1.130). Catalysed by 2-carboxy-1,4-naphthoquinone phytyltransferase: NIES806_31620.
10) 2-Phytyl-1,4-naphthoquinone <=> Demethylphylloquinol. 2-Phytyl-1,4-naphthoquinone + NADPH + H+ <=> Demethylphylloquinol + NADP+ (R11061, EC 1.6.5.12). Catalysed by demethylphylloquinone reductase: NIES806_23650.
11) Demethylphylloquinol <=> Phylloquinol. Demethylphylloquinol + S-Adenosyl-L-methionine <=> Phylloquinol + S-Adenosyl-L-homocysteine (R04994, EC 2.1.1.329). Catalysed by demethylphylloquinol methyltransferase: NIES806_32770.

[C5 isoprenoid biosynthesis, non-mevalonate pathway (module M00096, complete in this genome)]
1) D-Glyceraldehyde 3-phosphate + Pyruvate <=> 1-Deoxy-D-xylulose 5-phosphate. Pyruvate + D-Glyceraldehyde 3-phosphate <=> 1-Deoxy-D-xylulose 5-phosphate + CO2 (R05636, EC 2.2.1.7). Catalysed by 1-deoxy-D-xylulose-5-phosphate synthase: NIES806_27850.
2) 1-Deoxy-D-xylulose 5-phosphate <=> 2-C-Methyl-D-erythritol 4-phosphate. 2-C-Methyl-D-erythritol 4-phosphate + NADP+ <=> 1-Deoxy-D-xylulose 5-phosphate + NADPH + H+ (R05688, EC 1.1.1.267). Catalysed by 1-deoxy-D-xylulose-5-phosphate reductoisomerase: NIES806_41820.
